Cell Envelope Biosynthesis in an organism or community that the file does not name
Subsystem of ModelinRefCondition_dgdg184_6_9_12_15_c (bgoli/cbmpy-dev), a genome-scale metabolic model of an organism or community that the file does not name. It holds 70 reactions.
The model file names no subsystems; reactions are grouped by the subsystem or pathway that their identifiers have in BiGG, VMH, KEGG or MetaCyc, so a group may be only a fragment of its pathway.

1. glutamine-fructose-6-phosphate transaminase, EC 2.6.1.16
   L-Glutamine + D-Fructose 6-phosphate -> L-Glutamate + D-Glucosamine 6-phosphate  (cytosol)

2. phosphoglucosamine mutase, EC 5.4.2.10
   D-Glucosamine 1-phosphate <-> D-Glucosamine 6-phosphate  (cytosol)

3. glutamate racemase, EC 5.1.1.3
   D-Glutamate <-> L-Glutamate  (cytosol)

4. 3-oxoacyl-[acyl-carrier-protein] reductase (n-C4_0), EC 1.1.1.100
   H+ + Nicotinamide adenine dinucleotide phosphate - reduced + Acetoacetyl-ACP <-> (3R)-3-Hydroxyacyl-[acyl-carrier protein] + Nicotinamide adenine dinucleotide phosphate  (cytosol)

5. 3-hydroxyacyl-[acyl-carrier-protein] dehydratase (n-C4_0), EC 4.2.1.58
   (3R)-3-Hydroxyacyl-[acyl-carrier protein] -> H2O + But-2-enoyl-[acyl-carrier protein]  (cytosol)

6. enoyl-[acyl-carrier-protein] reductase (NADPH) (n-C4_0), EC 2.3.1.86
   H+ + But-2-enoyl-[acyl-carrier protein] + Nicotinamide adenine dinucleotide phosphate - reduced -> Nicotinamide adenine dinucleotide phosphate + Butyryl-ACP (n-C4_0ACP)  (cytosol)

7. 3-oxoacyl-[acyl-carrier-protein] synthase (n-C6_0), EC 2.3.1.86
   H+ + Malonyl-[acyl-carrier protein] + Butyryl-ACP (n-C4_0ACP) -> CO2 + 3-Oxohexanoyl-[acyl-carrier protein] + acyl carrier protein  (cytosol)

8. 3-oxoacyl-[acyl-carrier-protein] reductase (n-C6_0), EC 1.1.1.100, 2.3.1.-, 2.3.1.85
   H+ + Nicotinamide adenine dinucleotide phosphate - reduced + 3-Oxohexanoyl-[acyl-carrier protein] <-> (R)-3-Hydroxyhexanoyl-[acyl-carrier protein] + Nicotinamide adenine dinucleotide phosphate  (cytosol)

9. 3-hydroxyacyl-[acyl-carrier-protein] dehydratase (n-C6_0), EC 2.3.1.-, 2.3.1.85, 2.3.1.86
   (R)-3-Hydroxyhexanoyl-[acyl-carrier protein] -> H2O + trans-Hex-2-enoyl-[acyl-carrier protein]  (cytosol)

10. enoyl-[acyl-carrier-protein] reductase (NADPH) (n-C6_0), EC 2.3.1.86
   H+ + trans-Hex-2-enoyl-[acyl-carrier protein] + Nicotinamide adenine dinucleotide phosphate - reduced -> Nicotinamide adenine dinucleotide phosphate + Hexanoyl-ACP (n-C6_0ACP)  (cytosol)

11. 3-oxoacyl-[acyl-carrier-protein] synthase (n-C8_0), EC 2.3.1.86
   H+ + Malonyl-[acyl-carrier protein] + Hexanoyl-ACP (n-C6_0ACP) -> CO2 + 3-Oxooctanoyl-[acyl-carrier protein] + acyl carrier protein  (cytosol)

12. 3-oxoacyl-[acyl-carrier-protein] reductase (n-C8_0), EC 1.1.1.100, 2.3.1.-, 2.3.1.85
   H+ + Nicotinamide adenine dinucleotide phosphate - reduced + 3-Oxooctanoyl-[acyl-carrier protein] <-> (R)-3-Hydroxyoctanoyl-[acyl-carrier protein] + Nicotinamide adenine dinucleotide phosphate  (cytosol)

13. 3-hydroxyacyl-[acyl-carrier-protein] dehydratase (n-C8_0), EC 2.3.1.-, 2.3.1.85, 2.3.1.86
   (R)-3-Hydroxyoctanoyl-[acyl-carrier protein] -> H2O + trans-Oct-2-enoyl-[acyl-carrier protein]  (cytosol)

14. enoyl-[acyl-carrier-protein] reductase (NADPH) (n-C8_0), EC 2.3.1.86
   H+ + trans-Oct-2-enoyl-[acyl-carrier protein] + Nicotinamide adenine dinucleotide phosphate - reduced -> Nicotinamide adenine dinucleotide phosphate + Octanoyl-ACP (n-C8_0ACP)  (cytosol)

15. 3-oxoacyl-[acyl-carrier-protein] synthase (n-C10_0), EC 2.3.1.86
   H+ + Malonyl-[acyl-carrier protein] + Octanoyl-ACP (n-C8_0ACP) -> CO2 + 3-Oxodecanoyl-[acyl-carrier protein] + acyl carrier protein  (cytosol)

16. 3-oxoacyl-[acyl-carrier-protein] reductase (n-C10_0), EC 1.1.1.100, 2.3.1.-, 2.3.1.85
   H+ + 3-Oxodecanoyl-[acyl-carrier protein] + Nicotinamide adenine dinucleotide phosphate - reduced <-> (R)-3-Hydroxydecanoyl-[acyl-carrier protein] + Nicotinamide adenine dinucleotide phosphate  (cytosol)

17. 3-hydroxyacyl-[acyl-carrier-protein] dehydratase (n-C10_0), EC 2.3.1.-, 2.3.1.85, 2.3.1.86
   (R)-3-Hydroxydecanoyl-[acyl-carrier protein] -> H2O + trans-Dec-2-enoyl-[acyl-carrier protein]  (cytosol)

18. enoyl-[acyl-carrier-protein] reductase (NADPH) (n-C10_0), EC 2.3.1.86
   H+ + trans-Dec-2-enoyl-[acyl-carrier protein] + Nicotinamide adenine dinucleotide phosphate - reduced -> Nicotinamide adenine dinucleotide phosphate + Decanoyl-ACP (n-C10_0ACP)  (cytosol)

19. 3-oxoacyl-[acyl-carrier-protein] synthase (n-C12_0), EC 2.3.1.86
   H+ + Malonyl-[acyl-carrier protein] + Decanoyl-ACP (n-C10_0ACP) -> CO2 + 3-Oxododecanoyl-[acyl-carrier protein] + acyl carrier protein  (cytosol)

20. 3-oxoacyl-[acyl-carrier-protein] reductase (n-C12_0), EC 1.1.1.100, 2.3.1.-, 2.3.1.85
   H+ + Nicotinamide adenine dinucleotide phosphate - reduced + 3-Oxododecanoyl-[acyl-carrier protein] <-> (R)-3-Hydroxydodecanoyl-[acyl-carrier protein] + Nicotinamide adenine dinucleotide phosphate  (cytosol)

21. 3-hydroxyacyl-[acyl-carrier-protein] dehydratase (n-C12_0), EC 2.3.1.-, 2.3.1.85, 2.3.1.86
   (R)-3-Hydroxydodecanoyl-[acyl-carrier protein] -> H2O + trans-Dodec-2-enoyl-[acyl-carrier protein]  (cytosol)

22. enoyl-[acyl-carrier-protein] reductase (NADPH) (n-C12_0), EC 2.3.1.86
   H+ + trans-Dodec-2-enoyl-[acyl-carrier protein] + Nicotinamide adenine dinucleotide phosphate - reduced -> Nicotinamide adenine dinucleotide phosphate + Dodecanoyl-ACP (n-C12_0ACP)  (cytosol)

23. 3-oxoacyl-[acyl-carrier-protein] synthase (n-C14_0), EC 2.3.1.86
   H+ + Malonyl-[acyl-carrier protein] + Dodecanoyl-ACP (n-C12_0ACP) -> CO2 + 3-Oxotetradecanoyl-[acyl-carrier protein] + acyl carrier protein  (cytosol)

24. 3-oxoacyl-[acyl-carrier-protein] reductase (n-C14_0), EC 1.1.1.100, 2.3.1.-, 2.3.1.85
   H+ + Nicotinamide adenine dinucleotide phosphate - reduced + 3-Oxotetradecanoyl-[acyl-carrier protein] -> (R)-3-Hydroxytetradecanoyl-[acyl-carrier protein] + Nicotinamide adenine dinucleotide phosphate  (cytosol)

25. 3-hydroxyacyl-[acyl-carrier-protein] dehydratase (n-C14_0), EC 2.3.1.-, 2.3.1.85, 2.3.1.86
   (R)-3-Hydroxytetradecanoyl-[acyl-carrier protein] -> H2O + trans-Tetradec-2-enoyl-[acyl-carrier protein]  (cytosol)

26. enoyl-[acyl-carrier-protein] reductase (NADPH) (n-C14_0), EC 2.3.1.86
   H+ + trans-Tetradec-2-enoyl-[acyl-carrier protein] + Nicotinamide adenine dinucleotide phosphate - reduced -> Nicotinamide adenine dinucleotide phosphate + Myristoyl-ACP (n-C14_0ACP)  (cytosol)

27. 3-oxoacyl-[acyl-carrier-protein] synthase (n-C16_0), EC 2.3.1.86
   H+ + Malonyl-[acyl-carrier protein] + Myristoyl-ACP (n-C14_0ACP) -> CO2 + 3-Oxohexadecanoyl-[acyl-carrier protein] + acyl carrier protein  (cytosol)

28. 3-oxoacyl-[acyl-carrier-protein] reductase (n-C16_0), EC 1.1.1.100, 2.3.1.-, 2.3.1.85
   H+ + Nicotinamide adenine dinucleotide phosphate - reduced + 3-Oxohexadecanoyl-[acyl-carrier protein] <-> R-3-hydroxypalmitoyl-[acyl-carrier protein] + Nicotinamide adenine dinucleotide phosphate  (cytosol)

29. 3-hydroxyacyl-[acyl-carrier-protein] dehydratase (n-C16_0), EC 2.3.1.-, 2.3.1.85, 2.3.1.86
   R-3-hydroxypalmitoyl-[acyl-carrier protein] -> H2O + trans-Hexadec-2-enoyl-[acyl-carrier protein]  (cytosol)

30. enoyl-[acyl-carrier-protein] reductase (NADPH) (n-C16_0), EC 1.3.1.10
   H+ + trans-Hexadec-2-enoyl-[acyl-carrier protein] + Nicotinamide adenine dinucleotide phosphate - reduced -> Nicotinamide adenine dinucleotide phosphate + Palmitoyl-ACP (n-C16_0ACP)  (cytosol)

31. 3-oxoacyl-[acyl-carrier-protein] synthase (n-C18_0), EC 2.3.1.41
   H+ + Malonyl-[acyl-carrier protein] + Palmitoyl-ACP (n-C16_0ACP) -> CO2 + 3-Oxooctadecanoyl-[acyl-carrier protein] + acyl carrier protein  (cytosol)

32. 3-oxoacyl-[acyl-carrier-protein] reductase (n-C18_0), EC 1.1.1.100
   H+ + Nicotinamide adenine dinucleotide phosphate - reduced + 3-Oxooctadecanoyl-[acyl-carrier protein] -> (R)-3-Hydroxyoctadecanoyl-[acyl-carrier protein] + Nicotinamide adenine dinucleotide phosphate  (cytosol)

33. 3-hydroxyacyl-[acyl-carrier-protein] dehydratase (n-C18_0), EC 2.3.1.-, 4.2.1.-, 4.2.1.61
   (R)-3-Hydroxyoctadecanoyl-[acyl-carrier protein] -> H2O + trans-octadec-2-enoyl-[acyl-carrier protein]  (cytosol)

34. enoyl-[acyl-carrier-protein] reductase (NADPH) (n-C18_0), EC 1.3.1.10
   H+ + trans-octadec-2-enoyl-[acyl-carrier protein] + Nicotinamide adenine dinucleotide phosphate - reduced -> Nicotinamide adenine dinucleotide phosphate + Octadecanoyl-ACP (n-C18_0ACP)  (cytosol)

35. trans-2-decenoyl-ACP isomerase
   trans-Dec-2-enoyl-[acyl-carrier protein] <-> cis-dec-3-enoyl-[acyl-carrier protein] (n-C10_1)  (cytosol)

36. 3-oxoacyl-[acyl-carrier-protein] synthase (n-C12_1), EC 2.3.1.41
   H+ + Malonyl-[acyl-carrier protein] + cis-dec-3-enoyl-[acyl-carrier protein] (n-C10_1) -> CO2 + 3-oxo-cis-dodec-5-enoyl-[acyl-carrier protein] + acyl carrier protein  (cytosol)

37. 3-oxoacyl-[acyl-carrier-protein] reductase (n-C12_1), EC 1.1.1.100
   H+ + Nicotinamide adenine dinucleotide phosphate - reduced + 3-oxo-cis-dodec-5-enoyl-[acyl-carrier protein] -> (R)-3-hydroxy-cis-dodec-5-enoyl-[acyl-carrier protein] + Nicotinamide adenine dinucleotide phosphate  (cytosol)

38. 3-hydroxyacyl-[acyl-carrier-protein] dehydratase (n-C12_1), EC 4.2.1.61
   (R)-3-hydroxy-cis-dodec-5-enoyl-[acyl-carrier protein] -> H2O + trans-3-cis-5-dodecenoyl-[acyl-carrier protein]  (cytosol)

39. enoyl-[acyl-carrier-protein] reductase (NADPH) (n-C12_1), EC 1.3.1.10
   H+ + trans-3-cis-5-dodecenoyl-[acyl-carrier protein] + Nicotinamide adenine dinucleotide phosphate - reduced -> Nicotinamide adenine dinucleotide phosphate + cis-dodec-5-enoyl-[acyl-carrier protein] (n-C12_1)  (cytosol)

40. 3-oxoacyl-[acyl-carrier-protein] synthase (n-C14_1), EC 2.3.1.41
   H+ + Malonyl-[acyl-carrier protein] + cis-dodec-5-enoyl-[acyl-carrier protein] (n-C12_1) -> CO2 + 3-oxo-cis-myristol-7-eoyl-[acyl-carrier protein] + acyl carrier protein  (cytosol)

41. 3-oxoacyl-[acyl-carrier-protein] reductase (n-C14_1), EC 1.1.1.100
   H+ + Nicotinamide adenine dinucleotide phosphate - reduced + 3-oxo-cis-myristol-7-eoyl-[acyl-carrier protein] -> (R)-3-hydroxy-cis-myristol-7-eoyl-[acyl-carrier protein] + Nicotinamide adenine dinucleotide phosphate  (cytosol)

42. 3-hydroxyacyl-[acyl-carrier-protein] dehydratase (n-C14_1), EC 4.2.1.61
   (R)-3-hydroxy-cis-myristol-7-eoyl-[acyl-carrier protein] -> H2O + trans-3-cis-7-myristoleoyl-[acyl-carrier protein]  (cytosol)

43. enoyl-[acyl-carrier-protein] reductase (NADPH) (n-C14_1), EC 1.3.1.10
   H+ + trans-3-cis-7-myristoleoyl-[acyl-carrier protein] + Nicotinamide adenine dinucleotide phosphate - reduced -> Nicotinamide adenine dinucleotide phosphate + cis-tetradec-7-enoyl-[acyl-carrier protein] (n-C14_1)  (cytosol)

44. 3-oxoacyl-[acyl-carrier-protein] synthase (n-C16_1), EC 2.3.1.41
   H+ + Malonyl-[acyl-carrier protein] + cis-tetradec-7-enoyl-[acyl-carrier protein] (n-C14_1) -> CO2 + 3-oxo-cis-palm-9-eoyl-[acyl-carrier protein] + acyl carrier protein  (cytosol)

45. 3-oxoacyl-[acyl-carrier-protein] reductase (n-C16_1), EC 1.1.1.100
   H+ + Nicotinamide adenine dinucleotide phosphate - reduced + 3-oxo-cis-palm-9-eoyl-[acyl-carrier protein] -> (R)-3-hydroxy-cis-palm-9-eoyl-[acyl-carrier protein] + Nicotinamide adenine dinucleotide phosphate  (cytosol)

46. 3-hydroxyacyl-[acyl-carrier-protein] dehydratase (n-C16_1), EC 4.2.1.61
   (R)-3-hydroxy-cis-palm-9-eoyl-[acyl-carrier protein] -> H2O + trans-3-cis-9-palmitoleoyl-[acyl-carrier protein]  (cytosol)

47. enoyl-[acyl-carrier-protein] reductase (NADPH) (n-C16_1), EC 1.3.1.10
   H+ + trans-3-cis-9-palmitoleoyl-[acyl-carrier protein] + Nicotinamide adenine dinucleotide phosphate - reduced -> Nicotinamide adenine dinucleotide phosphate + cis-hexadec-9-enoyl-[acyl-carrier protein] (n-C16_1)  (cytosol)

48. 3-oxoacyl-[acyl-carrier-protein] synthase (n-C18_1), EC 2.3.1.179
   H+ + Malonyl-[acyl-carrier protein] + cis-hexadec-9-enoyl-[acyl-carrier protein] (n-C16_1) -> CO2 + 3-oxo-cis-vacc-11-enoyl-[acyl-carrier protein] + acyl carrier protein  (cytosol)

49. 3-oxoacyl-[acyl-carrier-protein] reductase (n-C18_1), EC 1.1.1.100
   H+ + Nicotinamide adenine dinucleotide phosphate - reduced + 3-oxo-cis-vacc-11-enoyl-[acyl-carrier protein] -> (R)-3-hydroxy-cis-vacc-11-enoyl-[acyl-carrier protein] + Nicotinamide adenine dinucleotide phosphate  (cytosol)

50. 3-hydroxyacyl-[acyl-carrier-protein] dehydratase (n-C18_1), EC 4.2.1.61
   (R)-3-hydroxy-cis-vacc-11-enoyl-[acyl-carrier protein] -> H2O + trans-3-cis-11-vacceoyl-[acyl-carrier protein]  (cytosol)

51. enoyl-[acyl-carrier-protein] reductase (NADPH) (n-C18_1), EC 1.3.1.10
   H+ + trans-3-cis-11-vacceoyl-[acyl-carrier protein] + Nicotinamide adenine dinucleotide phosphate - reduced -> Nicotinamide adenine dinucleotide phosphate + cis-octadec-11-enoyl-[acyl-carrier protein] (n-C18_1)  (cytosol)

52. D-alanine-D-alanine ligase (reversible), EC 6.3.2.4
   ATP + 2 D-Alanine <-> ADP + H+ + Phosphate + D-Alanyl-D-alanine  (cytosol)

53. UDP-N-acetylmuramoyl-L-alanyl-D-glutamyl-meso-2,6-diaminopimeloyl-D-alanyl-D-alanine synthetase, EC 6.3.2.10
   ATP + D-Alanyl-D-alanine + UDP-N-acetylmuramoyl-L-alanyl-D-gamma-glutamyl-meso-2,6-diaminopimelate -> ADP + H+ + Phosphate + UDP-N-acetylmuramoyl-L-alanyl-D-glutamyl-meso-2,6-diaminopimeloyl-D-alanyl-D-alanine  (cytosol)

54. phospho-N-acetylmuramoyl-pentapeptide-transferase (meso-2,6-diaminopimelate), EC 2.7.8.13
   Undecaprenyl phosphate + UDP-N-acetylmuramoyl-L-alanyl-D-glutamyl-meso-2,6-diaminopimeloyl-D-alanyl-D-alanine -> UMP + Undecaprenyl-diphospho-N-acetylmuramoyl-L-alanyl-D-glutamyl-meso-2,6-diaminopimeloyl-D-alanyl-D-alanine  (cytosol)

55. UDP-N-acetylglucosamine-N-acetylmuramyl-(pentapeptide)pyrophosphoryl-undecaprenol N-acetylglucosamine transferase, EC 2.4.1.227
   Undecaprenyl-diphospho-N-acetylmuramoyl-L-alanyl-D-glutamyl-meso-2,6-diaminopimeloyl-D-alanyl-D-alanine + UDP-N-acetyl-D-glucosamine -> H+ + UDP + Undecaprenyl-diphospho-N-acetylmuramoyl-(N-acetylglucosamine)-L-ala-D-glu-meso-2,6-diaminopimeloyl-D-ala-D-ala  (cytosol)

56. mannose-1-phosphate guanylyltransferase(GDP), EC 2.7.7.22
   H+ + GDP + D-Mannose 1-phosphate -> Phosphate + GDP-D-mannose  (cytosol)

57. GDP-D-mannose dehydratase, EC 4.2.1.47
   GDP-D-mannose -> H2O + GDP-4-dehydro-6-deoxy-D-mannose  (cytosol)

58. undecaprenyl-diphosphatase
   H2O + Undecaprenyl diphosphate -> H+ + Phosphate + Undecaprenyl phosphate  (cytosol)

59. glucose-1-phosphate thymidylyltransferase, EC 2.7.7.24
   H+ + dTTP + D-Glucose 1-phosphate -> Diphosphate + dTDPglucose  (cytosol)

60. dTDPglucose 4,6-dehydratase, EC 4.2.1.46
   dTDPglucose -> H2O + dTDP-4-dehydro-6-deoxy-D-glucose  (cytosol)

61. dTDP-4-dehydrorhamnose 3,5-epimerase, EC 5.1.3.13
   dTDP-4-dehydro-6-deoxy-D-glucose -> dTDP-4-dehydro-6-deoxy-L-mannose  (cytosol)

62. dTDP-4-dehydrorhamnose reductase, EC 1.1.1.133
   H+ + Nicotinamide adenine dinucleotide phosphate - reduced + dTDP-4-dehydro-6-deoxy-L-mannose -> Nicotinamide adenine dinucleotide phosphate + dTDP-L-rhamnose  (cytosol)

63. myo-inositol 1-phosphatase, EC 3.1.3.25
   H2O + 1D-myo-Inositol 1-phosphate -> Phosphate + myo-Inositol  (cytosol)

64. glucosamine-1-phosphate N-acetyltransferase, EC 2.3.1.157, 2.3.1.4
   Acetyl-CoA + D-Glucosamine 1-phosphate -> H+ + Coenzyme A + N-Acetyl-D-glucosamine 1-phosphate  (cytosol)

65. UDP-N-acetylglucosamine diphosphorylase, EC 2.7.7.23
   H+ + UTP + N-Acetyl-D-glucosamine 1-phosphate -> Diphosphate + UDP-N-acetyl-D-glucosamine  (cytosol)

66. UDP-N-acetylglucosamine 1-carboxyvinyltransferase, EC 2.5.1.7
   Phosphoenolpyruvate + UDP-N-acetyl-D-glucosamine -> Phosphate + UDP-N-acetyl-3-O-(1-carboxyvinyl)-D-glucosamine  (cytosol)

67. UDP-N-acetylenolpyruvoylglucosamine reductase, EC 1.3.1.98
   H+ + Nicotinamide adenine dinucleotide phosphate - reduced + UDP-N-acetyl-3-O-(1-carboxyvinyl)-D-glucosamine -> Nicotinamide adenine dinucleotide phosphate + UDP-N-acetylmuramate  (cytosol)

68. UDP-N-acetylmuramoyl-L-alanine synthetase, EC 6.3.2.8
   ATP + L-Alanine + UDP-N-acetylmuramate -> ADP + H+ + Phosphate + UDP-N-acetylmuramoyl-L-alanine  (cytosol)

69. UDP-N-acetylmuramoyl-L-alanyl-D-glutamate synthetase, EC 6.3.2.9
   ATP + D-Glutamate + UDP-N-acetylmuramoyl-L-alanine -> ADP + H+ + Phosphate + UDP-N-acetylmuramoyl-L-alanyl-D-glutamate  (cytosol)

70. UDP-N-acetylmuramoyl-L-alanyl-D-glutamyl-meso-2,6-diaminopimelate synthetase, EC 6.3.2.13
   ATP + meso-2,6-Diaminoheptanedioate + UDP-N-acetylmuramoyl-L-alanyl-D-glutamate -> ADP + H+ + Phosphate + UDP-N-acetylmuramoyl-L-alanyl-D-gamma-glutamyl-meso-2,6-diaminopimelate  (cytosol)